Generated by homology with MetaCyc database (JunGeng/Microbiota-D3): superpathway of pyrimidine deoxyribonucleotides de novo biosynthesis (E. coli)
Organism: Lachnospiraceae bacterium 1 4 56FAA
3 reactions and 2 genes.

1. dTDP kinase (DTDPKIN-RXN), EC 2.7.4.6
   ATP + dTDP → ADP + dTTP  (system)
   Genes: WP_009267264.1

2. dCDP kinase (DCDPKIN-RXN), EC 2.7.4.6
   ATP + dCDP → ADP + dCTP  (system)
   Genes: WP_009267264.1

3. dTMP synthase;thymidylate synthase;5,10-methylenetetrahydrofolate:dUMP C-methyltransferase (THYMIDYLATESYN-RXN), EC 2.1.1.45
   dUMP + (-)CH2H4folate → DIHYDROFOLATE-GLU-N + dTMP  (system)
   Genes: WP_009268573.1